EMBL GEMs Eubacterium cellulosolvens 6: Transport, extracellular
Organism: Eubacterium cellulosolvens 6
31 reactions and 15 genes.
The model file names no subsystems; reactions are grouped by the subsystem or pathway that their identifiers have in BiGG, VMH, KEGG or MetaCyc, so a group may be only a fragment of its pathway.

reaction | equation | compartment | EC | gene rule | PMID
ACACt2: Acetoacetate transport via proton symport | Acetoacetate [extracellular space] + H+ [extracellular space] <=> Acetoacetate [cytosol] + H+ [cytosol] | several | - | - | -
ACALDt: Acetaldehyde reversible transport | Acetaldehyde [extracellular space] <=> Acetaldehyde [cytosol] | several | - | none (spontaneous) | -
ALAt2r: L alanine reversible transport via proton symport | L-Alanine [extracellular space] + H+ [extracellular space] <=> L-Alanine [cytosol] + H+ [cytosol] | several | - | WP_004602577.1 or WP_004602962.1 | -
ALAt4: Alanine-Sodium symporter | L-Alanine [extracellular space] + Sodium [extracellular space] => L-Alanine [cytosol] + Sodium [cytosol] | several | - | WP_004602962.1 or WP_004604604.1 | -
ARAB_Dt: D arabinose reversible transport | D Arabinose [extracellular space] <=> D Arabinose [cytosol] | several | - | - | -
ARGt2r: L arganine reversible transport via proton symport | L-Arginine [extracellular space] + H+ [extracellular space] => L-Arginine [cytosol] + H+ [cytosol] | several | - | WP_004603853.1 | -
BZt: Benzoate transport (diffusion) | Benzoate [extracellular space] <=> Benzoate [cytosol] | several | - | none (spontaneous) | -
CADVt: Lysine/Cadaverine antiporter | 1,5-Diaminopentane [cytosol] + H+ [extracellular space] + L-Lysine [extracellular space] => H+ [cytosol] + L-Lysine [cytosol] + 1,5-Diaminopentane [extracellular space] | several | - | - | -
CHLt2: Choline transport via proton symport | Choline [extracellular space] + H+ [extracellular space] <=> Choline [cytosol] + H+ [cytosol] | several | - | - | -
CO2t: CO2 transporter via diffusion | CO2 [extracellular space] <=> CO2 [cytosol] | several | - | none (spontaneous) | -
COt: CO transporter via diffusion | Carbon monoxide [cytosol] <=> Carbon monoxide [extracellular space] | several | - | - | -
ETHAt: Ethanolamine transport via diffusion  extracellular | Ethanolamine [extracellular space] <=> Ethanolamine [cytosol] | several | - | - | -
GLYCLTt2r: Glycolate transport via proton symport, reversible | Glycolate [extracellular space] + H+ [extracellular space] <=> Glycolate [cytosol] + H+ [cytosol] | several | - | - | -
GLYt2r: Glycine reversible transport via proton symport | Glycine [extracellular space] + H+ [extracellular space] <=> Glycine [cytosol] + H+ [cytosol] | several | - | WP_004602962.1 | -
GUAt2r: Guanine reversible transport via proton symport | Guanine [extracellular space] + H+ [extracellular space] => Guanine [cytosol] + H+ [cytosol] | several | - | WP_044976289.1 | -
H2Ot: H2O transport via diffusion | H2O [extracellular space] <=> H2O [cytosol] | several | - | none (spontaneous) | -
H2St | Hydrogen sulfide [extracellular space] <=> Hydrogen sulfide [cytosol] | several | - | none (spontaneous) | -
HXANt2r: Hypoxanthine reversible transport via proton symport | H+ [extracellular space] + Hypoxanthine [extracellular space] => H+ [cytosol] + Hypoxanthine [cytosol] | several | - | WP_044976289.1 | -
Kt2r: Potassium reversible transport  via proton symport | H+ [extracellular space] + Potassium [extracellular space] => H+ [cytosol] + Potassium [cytosol] | several | - | WP_004603147.1 or WP_004603766.1 or WP_004603964.1 or (WP_004603964.1 and WP_004604222.1) | -
MEOHt2: Methanol diffusion | Methanol [extracellular space] <=> Methanol [cytosol] | several | - | - | -
NAt3_1: Sodium proton antiporter  HNA is 11 | Sodium [cytosol] + H+ [extracellular space] => H+ [cytosol] + Sodium [extracellular space] | several | - | WP_004603283.1 | -
NH4t: Ammonia reversible transport | Ammonium [extracellular space] <=> Ammonium [cytosol] | several | - | WP_004602833.1 (can also be spontaneous) | -
O2t: O2 transport  diffusion | O2 [extracellular space] <=> O2 [cytosol] | several | - | none (spontaneous) | -
PROt2r: L proline reversible transport via proton symport | H+ [extracellular space] + L-Proline [extracellular space] <=> H+ [cytosol] + L-Proline [cytosol] | several | - | WP_004602352.1 or WP_004603185.1 | -
PROt4: Na+/Proline-L symporter | Sodium [extracellular space] + L-Proline [extracellular space] => Sodium [cytosol] + L-Proline [cytosol] | several | - | WP_004602352.1 | -
SERt4: L-serine via sodium symport | Sodium [extracellular space] + L-Serine [extracellular space] => Sodium [cytosol] + L-Serine [cytosol] | several | - | WP_081483104.1 | -
SO4t4_2: SO4t4 2 | 2 Sodium [extracellular space] + Sulfate [extracellular space] => 2 Sodium [cytosol] + Sulfate [cytosol] | several | - | WP_004604333.1 | -
SPMDt3: Spermidine transport out via proton antiport | Spermidine [cytosol] + H+ [extracellular space] => H+ [cytosol] + Spermidine [extracellular space] | several | - | - | -
THMt2: Thiamine transport in via proton symport | H+ [extracellular space] + Thiamin [extracellular space] => H+ [cytosol] + Thiamin [cytosol] | several | - | - | -
THRt4: L-threonine  via sodium symport | Sodium [extracellular space] + L-Threonine [extracellular space] => Sodium [cytosol] + L-Threonine [cytosol] | several | - | WP_081483104.1 | -
UREAt: Urea transport via facilitate diffusion | Urea [extracellular space] <=> Urea [cytosol] | several | - | - | -

Genes: WP_004602577.1, WP_004602962.1, WP_004604604.1, WP_004603853.1, WP_044976289.1, WP_004603147.1, WP_004603766.1, WP_004603964.1, WP_004604222.1, WP_004603283.1, WP_004602833.1, WP_004602352.1, WP_004603185.1, WP_081483104.1, WP_004604333.1